AGORA2 Salmonella enterica subsp enterica serovar Newport str CVM 19443: Selenoamino acid metabolism
Organism: Salmonella enterica subsp enterica serovar Newport str CVM 19443
3 reactions and 4 genes.

1. Se-Adenosylselenohomocysteine Hydrolase (SEAHCYSHYD), EC 3.3.1.1
   H2O + Se-Adenosylselenohomocysteine => Adenosine + Selenohomocysteine  (cytosol)
   Genes: WP_001007166.1

2. Selenophosphate Synthase (SELNPS), EC 2.7.9.3
   ATP + H2O + Selenide => AMP + phosphate + Selenophosphate  (cytosol)
   Genes: SEEN443_RS41490 or WP_000434523.1

3. selenocysteine synthase (SELCYSS), EC 2.9.1.1
   Selenophosphate + L-Seryl-tRNA(Sec) => H+ + phosphate + L-Selenocysteinyl-tRNA(Sec)  (cytosol)
   Genes: WP_000933983.1